AGORA2 Yersinia enterocolitica subsp palearctica YE 150: Valine, leucine, and isoleucine metabolism
Organism: Yersinia enterocolitica subsp palearctica YE 150
36 reactions and 40 genes.

- L-2-aminoadipate(1-) + 3 ATP + L-cysteine + H2O + L-valine ⇌ 3 AMP + delta(L-2-Aminoadipyl)-L-cysteinyl-D-valine + 3 H+ + 3 Diphosphate in the cytosol. L-2-aminohexanedioate:L-cysteine:L-valine ligase (AMP-forming, valine-inverting), encoded by WP_005157106.1.
- L-leucine ⇌ (3R)-beta-Leucine in the cytosol. (2S)-alpha-Leucine 2,3-aminomutase, encoded by WP_005159262.1 or YE150_RS18940.
- (R)-2,3-Dihydroxy-3-methylbutanoate → 3-methyl-2-oxobutanoate + H2O in the cytosol. dihydroxy-acid dehydratase (2,3-dihydroxy-3-methylbutanoate) (EC 4.2.1.9), encoded by 1329366.3.3332.peg.
- 3-Carboxy-3-hydroxy-4-methylpentanoate + CoA + H+ ⇌ 3-methyl-2-oxobutanoate + Acetyl-CoA + H2O in the cytosol. 3-methyl-2-oxobutanoate synthase (EC 2.3.3.13, 4.1.3.12), encoded by 1329366.3.3884.peg.
- 2-Oxoglutarate + L-valine ⇌ 3-methyl-2-oxobutanoate + L-glutamate in the cytosol. Valine Transaminase (EC 2.6.1.42, 2.6.1.6), encoded by 1329366.3.3330_18.peg.
- Pyruvate + L-valine ⇌ 3-methyl-2-oxobutanoate + L-alanine in the cytosol. Valine-pyruvate aminotransferase, reversible (EC 2.6.1.66), encoded by 1329366.3.3003.peg.
- 2-Oxoglutarate + L-isoleucine ⇌ 3-methyl-2-oxopentanoate + L-glutamate in the cytosol. Isoleucine Transaminase (EC 2.6.1.42), encoded by 1329366.3.3330_18.peg.
- 3-methyl-2-oxopentanoate + CoA + NAD+ → 2-methylbutanoyl-CoA(4-) + CO2 + NADH in the cytosol. 2-oxoisovalerate dehydrogenase (acylating; 3-methyl-2-oxopentanoate) (EC 1.2.1.25), no gene assigned.
- 2 2-methylbutanoyl-CoA(4-) + O2 → 2 2-methylcrotonoyl-CoA(4-) + 2 H2O in the cytosol. (S)-2-methylbutanoyl-CoA:oxygen 2,3-oxidoreductase (EC 1.3.8.1), encoded by YE150_RS10335.
- 2-Oxoglutarate + L-leucine ⇌ 4-methyl-2-oxopentanoate + L-glutamate in the cytosol. Leucine Transaminase (EC 2.6.1.42, 2.6.1.6, 2.6.1.67), encoded by 1329366.3.3330_18.peg.
- 4-methyl-2-oxopentanoate + CoA + NAD+ ⇌ CO2 + Isovaleryl-CoA + NADH in the cytosol. 2-oxoisovalerate dehydrogenase (acylating; 4-methyl-2-oxopentaoate) (EC 1.2.1.25), no gene assigned.
- FAD + Isovaleryl-CoA ⇌ 3-methylbut-2-enoyl-CoA(4-) + FADH2 in the cytosol. 3-Methylbutanoyl-CoA:(acceptor) 2,3-oxidoreductase (EC 1.3.8.4), encoded by WP_005156400.1.
- 3-hydroxy-2-methylpropanoate + NAD+ → 2-methyl-3-oxopropanoate + H+ + NADH in the cytosol. 3 hydroxyisobutyrate dehydrogenase (EC 1.1.1.31), encoded by YE150_RS04195 or YE150_RS19375.
- 2-methyl-3-oxopropanoate + CoA + NAD+ → CO2 + NADH + Propanoyl-CoA in the cytosol. methylmalonate-semialdehyde dehydrogenase (EC 1.2.1.27), encoded by YE150_RS05670.
- D-erythro-3-Methylmalate + NAD+ → 2-Oxobutanoate + CO2 + NADH in the cytosol. (2R,3S)-3-methylmalate:NAD+ oxidoreductase, encoded by 1329366.3.3883.peg.
- 2-Oxobutanoate + Hydroxy ethyl Thiamin diphosphate ⇌ (S)-2-Aceto-2-hydroxybutanoate + Thiamine diphosphate in the cytosol. (S)-2-Aceto-2-hydroxybutanoate pyruvate-lyase (carboxylating) (EC 2.2.1.6), encoded by 1329366.3.3328_6.peg or 1329366.3.3329_7.peg or 1329366.3.3889_6.peg or 1329366.3.3890_7.peg or 1329366.3.942_7.peg or 1329366.3.943_6.peg.
- (S)-2-Aceto-2-hydroxybutanoate ⇌ (R)-3-Hydroxy-3-methyl-2-oxopentanoate in the cytosol. (S)-2-Aceto-2-hydroxybutanoate isomerase (EC 1.1.1.86, 5.4.99.3), encoded by (WP_005162681.1 or YE150_RS04805) or (WP_005162681.1 or YE150_RS04805).
- (R)-2,3-Dihydroxy-3-methylpentanoate + NADP+ ⇌ (R)-3-Hydroxy-3-methyl-2-oxopentanoate + H+ + NADPH in the cytosol. (R)-2,3-Dihydroxy-3-methylpentanoate:NADP+ oxidoreductase (EC 1.1.1.86), encoded by (WP_005162681.1 or YE150_RS04805) or (YE150_RS04805 or WP_005162681.1).
- (S)-2-Aceto-2-hydroxybutanoate + H+ + NADPH ⇌ (R)-2,3-Dihydroxy-3-methylpentanoate + NADP+ in the cytosol. ketol-acid reductoisomerase (2-Acetolactate) (EC 1.1.1.86), encoded by 1329366.3.3337.peg.
- (R)-2,3-Dihydroxy-3-methylpentanoate → 3-methyl-2-oxopentanoate + H2O in the cytosol. Dihydroxy-acid dehydratase (2,3-dihydroxy-3-methylpentanoate) (EC 4.2.1.9), encoded by 1329366.3.3332.peg.
- H+ + Pyruvate + Thiamine diphosphate → CO2 + Hydroxy ethyl Thiamin diphosphate in the cytosol. pyruvatethiamin diphosphate acetaldehydetransferase (EC 2.2.1.6), encoded by YE150_RS19645 or ((YE150_RS04845 or YE150_RS02175) and (YE150_RS04840 or YE150_RS02170 or WP_004388986.1 or YE150_RS15840)) or YE150_RS05600 or YE150_RS01990 or WP_005157471.1 or YE150_RS19645.
- (S)-2-Acetolactate + Thiamine diphosphate ⇌ Hydroxy ethyl Thiamin diphosphate + Pyruvate in the cytosol. 2-Acetolactate pyruvate-lyase (carboxylating) (EC 2.2.1.6), encoded by 1329366.3.3328_6.peg or 1329366.3.3329_7.peg or 1329366.3.3889_6.peg or 1329366.3.3890_7.peg or 1329366.3.942_7.peg or 1329366.3.943_6.peg.
- H+ + 2 Pyruvate → (S)-2-Acetolactate + CO2 in the cytosol. acetolactate synthase (EC 2.2.1.6), encoded by WP_005157471.1.
- (S)-2-Acetolactate ⇌ 2-Oxo-3-hydroxyisovalerate in the cytosol. (S)-2-Acetolactate isomerase (EC 5.4.99.3, 1.1.1.86), encoded by 1329366.3.3337.peg.
- (R)-2,3-Dihydroxy-3-methylbutanoate + NADP+ ⇌ 2-Oxo-3-hydroxyisovalerate + H+ + NADPH in the cytosol. ketol-acid reductoisomerase (2,3-dihydroxy-3-methylbutanoate) (EC 1.1.1.86), encoded by 1329366.3.3337.peg.
- (R)-2,3-Dihydroxy-3-methylbutanoate + NADP+ ⇌ (S)-2-Acetolactate + H+ + NADPH in the cytosol. ketol-acid reductoisomerase (2,3-dihydroxy-3-methylbutanoate) (EC 1.1.1.86), encoded by 1329366.3.3337.peg.
- S-Acetyldihydrolipoamide + Thiamine diphosphate → Hydroxy ethyl Thiamin diphosphate + lipoamide in the cytosol. Lipoamide synthase (EC 1.2.4.1), encoded by YE150_RS01990.
- 3-Carboxy-2-hydroxy-4-methylpentanoate + NAD+ ⇌ 3-Carboxy-4-methyl-2-oxopentanoate + H+ + NADH in the cytosol. 3-isopropylmalate dehydrogenase (EC 1.1.1.85), encoded by 1329366.3.3883.peg.
- 3-Carboxy-4-methyl-2-oxopentanoate + H+ → 4-methyl-2-oxopentanoate + CO2 in the cytosol. 2-Oxo-4-methyl-3-carboxypentanoate decarboxylation (EC 1.1.1.85), no gene assigned.
- 3-Carboxy-2-hydroxy-4-methylpentanoate ⇌ 2-Isopropylmaleate + H2O in the cytosol. 3-isopropylmalate dehydratase (EC 4.2.1.33), encoded by 1329366.3.3881_16.peg or 1329366.3.3882_15.peg.
- 2-Isopropylmaleate + H2O ⇌ 3-Carboxy-3-hydroxy-4-methylpentanoate in the cytosol. 2-isopropylmalate hydratase (EC 4.2.1.33), encoded by 1329366.3.3881_16.peg or 1329366.3.3882_15.peg.
- 2-methylacetoacetyl-CoA(4-) + CoA → Acetyl-CoA + Propanoyl-CoA in the cytosol. 2-Methylacetyl-CoA thiolase (EC 2.3.1.16), encoded by YE150_RS04200 or YE150_RS19380.
- H+ + (S)-methylmalonyl-CoA(5-) → CO2 + Propanoyl-CoA in the cytosol. Methylmalonyl Coenzyme A Decarboxylase (EC 4.1.1.9), encoded by YE150_RS16590 or WP_005161631.1.
- L-erythro-3-Methylmalyl-CoA ⇌ H2O + H+ + Mesaconyl-CoA in the cytosol. (2R,3S)-2-methylmalyl-CoA hydro-lyase (2-methylfumaryl-CoA-forming), encoded by WP_005165875.1 or YE150_RS19375 or YE150_RS04195.
- CoA + NAD+ + Propanal → H+ + NADH + Propanoyl-CoA in the cytosol. methylmalonate-semialdehyde dehydrogenase (propanol) (EC 1.2.1.27), encoded by YE150_RS12770.
- CoA + 3-oxopropanoate + NAD+ → Acetyl-CoA + CO2 + NADH in the cytosol. methylmalonate-semialdehyde dehydrogenase (malonic semialdehyde) (EC 1.2.1.27), encoded by YE150_RS05670.

Genes: WP_005162681.1, YE150_RS04805, 1329366.3.3884.peg, 1329366.3.3328_6.peg, 1329366.3.3329_7.peg, 1329366.3.3889_6.peg, 1329366.3.3890_7.peg, 1329366.3.942_7.peg, 1329366.3.943_6.peg, WP_005157471.1, YE150_RS19645, YE150_RS04845, YE150_RS02175, YE150_RS04840, YE150_RS02170, WP_004388986.1, YE150_RS15840, YE150_RS05600, YE150_RS01990, YE150_RS10335, WP_005156400.1, WP_005157106.1, 1329366.3.3337.peg, WP_005159262.1, YE150_RS18940, 1329366.3.3332.peg, YE150_RS04195, YE150_RS19375, 1329366.3.3330_18.peg, 1329366.3.3883.peg, 1329366.3.3881_16.peg, 1329366.3.3882_15.peg, YE150_RS04200, YE150_RS19380, YE150_RS16590, WP_005161631.1, WP_005165875.1, YE150_RS05670, YE150_RS12770, 1329366.3.3003.peg